Anaplerotic Reactions in Veillonella seminalis ACS 216 V Col6b
Subsystem of EMBL GEMs Veillonella seminalis ACS 216 V Col6b, a genome-scale metabolic model of Veillonella seminalis ACS 216 V Col6b. It holds 4 reactions and 5 genes.
The model file names no subsystems; reactions are grouped by the subsystem or pathway that their identifiers have in BiGG, VMH, KEGG or MetaCyc, so a group may be only a fragment of its pathway.

reaction | equation | compartment | EC | gene rule | PMID
Malic enzyme (NAD) | L-Malate + Nicotinamide adenine dinucleotide → CO2 + Nicotinamide adenine dinucleotide - reduced + Pyruvate | cytosol | 1.1.1.39 | EO126_RS01080 | -
Malic enzyme (NADP) | L-Malate + Nicotinamide adenine dinucleotide phosphate → CO2 + Nicotinamide adenine dinucleotide phosphate - reduced + Pyruvate | cytosol | 1.1.1.40 | EO126_RS01080 | -
Inorganic diphosphatase | H2O + Diphosphate → H+ + 2 Phosphate | cytosol | 3.6.1.1 | WP_006556551.1 or WP_006556620.1 or ppx or WP_051018281.1 | -
Inorganic triphosphatase | H2O + Inorganic triphosphate → H+ + Phosphate + Diphosphate | cytosol | 3.6.1.25 | WP_006556551.1 or ppx | -